# Amino sugar and nucleotide sugar metabolism - Limnohabitans sp. 103DPR2
KEGG pathway lim00520
Organism: Limnohabitans sp. 103DPR2 (Prokaryotes > Bacteria > Betaproteobacteria > Limnohabitans)
Genes are placed on KEGG's reference pathway by orthology. The organism may not use every step.
Class: Metabolism > Glycan biosynthesis and metabolism

UDP-MurNAc biosynthesis, Fru-6P => UDP-MurNAc (module M00995, complete in this genome)
(1) D-Fructose 6-phosphate => D-Glucosamine 6-phosphate. L-Glutamine + D-Fructose 6-phosphate <=> L-Glutamate + D-Glucosamine 6-phosphate (R00768, EC 2.6.1.16). Catalysed by glutamine---fructose-6-phosphate transaminase (isomerizing): glmS (L103DPR2_02776).
(2) D-Glucosamine 6-phosphate <=> alpha-D-Glucosamine 1-phosphate. alpha-D-Glucosamine 1-phosphate <=> D-Glucosamine 6-phosphate (R02060, EC 5.4.2.10). Catalysed by phosphoglucosamine mutase: glmM (L103DPR2_02034).
(3) alpha-D-Glucosamine 1-phosphate => N-Acetyl-alpha-D-glucosamine 1-phosphate. Acetyl-CoA + alpha-D-Glucosamine 1-phosphate <=> CoA + N-Acetyl-alpha-D-glucosamine 1-phosphate (R05332, EC 2.3.1.157). Catalysed by bifunctional UDP-N-acetylglucosamine pyrophosphorylase / glucosamine-1-phosphate N-acetyltransferase: glmU (L103DPR2_02778).
(4) N-Acetyl-alpha-D-glucosamine 1-phosphate => UDP-N-acetyl-alpha-D-glucosamine. UTP + N-Acetyl-alpha-D-glucosamine 1-phosphate <=> Diphosphate + UDP-N-acetyl-alpha-D-glucosamine (R00416, EC 2.7.7.23). Catalysed by bifunctional UDP-N-acetylglucosamine pyrophosphorylase / glucosamine-1-phosphate N-acetyltransferase: glmU.
(5) UDP-N-acetyl-alpha-D-glucosamine => UDP-N-acetyl-3-(1-carboxyvinyl)-D-glucosamine. Phosphoenolpyruvate + UDP-N-acetyl-alpha-D-glucosamine <=> UDP-N-acetyl-3-(1-carboxyvinyl)-D-glucosamine + Orthophosphate (R00660, EC 2.5.1.7). Catalysed by UDP-N-acetylglucosamine 1-carboxyvinyltransferase: murA (L103DPR2_00733).
(6) UDP-N-acetyl-3-(1-carboxyvinyl)-D-glucosamine => UDP-N-acetylmuramate. UDP-N-acetylmuramate + NAD+ <=> UDP-N-acetyl-3-(1-carboxyvinyl)-D-glucosamine + NADH + H+ (R03191, EC 1.3.1.98). Catalysed by UDP-N-acetylmuramate dehydrogenase: murB (L103DPR2_02344). Alternatively: UDP-N-acetylmuramate + NADP+ <=> UDP-N-acetyl-3-(1-carboxyvinyl)-D-glucosamine + NADPH + H+ (R03192, EC 1.3.1.98). Catalysed by UDP-N-acetylmuramate dehydrogenase: murB.

UDP-MurNAc biosynthesis, anhMurNAc => UDP-MurNAc (module M00996, complete in this genome)
(1) 1,6-Anhydro-N-acetyl-beta-muramate => N-Acetylmuramic acid 6-phosphate. ATP + 1,6-Anhydro-N-acetyl-beta-muramate + H2O <=> ADP + N-Acetylmuramic acid 6-phosphate (R12755, EC 2.7.1.170). Catalysed by anhydro-N-acetylmuramic acid kinase: anmK (L103DPR2_02811).
(2) N-Acetylmuramic acid 6-phosphate => N-Acetylmuramate. N-Acetylmuramic acid 6-phosphate + H2O <=> N-Acetylmuramate + Orthophosphate (R11785, EC 3.1.3.105). Catalysed by N-acetyl-D-muramate 6-phosphate phosphatase: gph_1 (L103DPR2_01282).
(3) N-Acetylmuramate => N-Acetylmuramic acid alpha-1-phosphate. N-Acetylmuramate + ATP <=> N-Acetylmuramic acid alpha-1-phosphate + ADP (R11024, EC 2.7.1.221). Catalysed by N-acetylmuramate 1-kinase: L103DPR2_00248.
(4) N-Acetylmuramic acid alpha-1-phosphate => UDP-N-acetylmuramate. N-Acetylmuramic acid alpha-1-phosphate + UTP <=> UDP-N-acetylmuramate + Diphosphate (R11025, EC 2.7.7.99). Catalysed by N-acetyl-alpha-D-muramate 1-phosphate uridylyltransferase: gtaB_1 (L103DPR2_00256).

UDP-Glc biosynthesis, Glc => UDP-Glc (module M00549, partly present)
(1) alpha-D-Glucose => alpha-D-Glucose 6-phosphate. ATP + alpha-D-Glucose <=> ADP + alpha-D-Glucose 6-phosphate (R01786, EC 2.7.1.2). Catalysed by glucokinase: glk_1 (L103DPR2_00083), glk_2 (L103DPR2_00088).
(2) alpha-D-Glucose 6-phosphate <=> D-Glucose 1-phosphate. Reaction R00959. No gene is listed for this step.
(3) D-Glucose 1-phosphate <=> UDP-glucose. UTP + D-Glucose 1-phosphate <=> Diphosphate + UDP-glucose (R00289, EC 2.7.7.9). Catalysed by UTP--glucose-1-phosphate uridylyltransferase: gtaB_2 (L103DPR2_02460).

Further reactions
- D-Mannose 6-phosphate <=> D-Mannose 1-phosphate (R01818, EC 5.4.2.8). Catalysed by phosphomannomutase: algC (L103DPR2_01288).
- UDP-glucose <=> UDP-alpha-D-galactose (R00291, EC 5.1.3.2). Catalysed by UDP-glucose 4-epimerase: galE_2 (L103DPR2_02697).
- N-Acetyl-D-glucosamine => N-Acetyl-alpha-D-glucosamine 1-phosphate. N-Acetyl-D-glucosamine + ATP <=> N-Acetyl-alpha-D-glucosamine 1-phosphate + ADP (R08968, EC 2.7.1.162, 2.7.1.-). Catalysed by N-acetylmuramate 1-kinase: L103DPR2_00248.
- Chitobiose => N-Acetyl-D-glucosamine. Chitobiose + H2O <=> 2 N-Acetyl-D-glucosamine (R00022, EC 3.2.1.52). Catalysed by beta-N-acetylhexosaminidase: nagZ (L103DPR2_02419).
- alpha-D-Glucose 6-phosphate <=> beta-D-Fructose 6-phosphate (R02740, EC 5.3.1.9). Catalysed by glucose-6-phosphate isomerase: pgi (L103DPR2_00685).
- alpha-D-Glucose 6-phosphate <=> D-Fructose 6-phosphate (R13199, EC 5.3.1.9). Catalysed by glucose-6-phosphate isomerase: pgi.
- D-Glucose 1-phosphate => dTDP-glucose. dTTP + D-Glucose 1-phosphate <=> Diphosphate + dTDP-glucose (R02328, EC 2.7.7.24). Catalysed by glucose-1-phosphate thymidylyltransferase: rmlA (L103DPR2_02361).
- D-Mannose => D-Mannose 6-phosphate. Protein N(pi)-phospho-L-histidine + D-Mannose <=> Protein histidine + D-Mannose 6-phosphate (R02630, EC 2.7.1.191). Catalysed by mannose PTS system EIIA component: manX (L103DPR2_00375).
- D-Fructose => D-Fructose 6-phosphate. ATP + D-Fructose <=> ADP + D-Fructose 6-phosphate (R00760, EC 2.7.1.4). Catalysed by fructokinase: kdgK_1 (L103DPR2_01399).

Modules complete in this genome
- UDP-GlcNAc biosynthesis, prokaryotes, Fru-6P => UDP-GlcNAc (M00909)
- UDP-MurNAc biosynthesis, Fru-6P => UDP-MurNAc (M00995)
- UDP-MurNAc biosynthesis, anhMurNAc => UDP-MurNAc (M00996)
